ethylene glycol biosynthesis (engineered) in an organism or community that the file does not name
Subsystem of 180_genome (pavan-kumar-s/community_modelling), a genome-scale metabolic model of an organism or community that the file does not name. It holds 7 reactions and 6 genes.

1. Ethanol:NADP+ oxidoreductase (rxn00536_c0), EC 1.1.1.2
   NADP + Ethanol ⇌ H+ + NADPH + Acetaldehyde  (cytosol)
   Genes: NODE_1_1359007_1357883
   KEGG R00746; MetaNetX MNXR95726

2. Glycerol:NADP+ oxidoreductase (rxn00765_c0), EC 1.1.1.2
   NADP + Glycerol ⇌ H+ + NADPH + D-Glyceraldehyde  (cytosol)
   Genes: NODE_1_1359007_1357883 or NODE_1_853957_853154
   KEGG R01041; MetaNetX MNXR95711

3. 2-dehydro-3-deoxy-L-pentonate glycolaldehyde-lyase (pyruvate-forming) (rxn01307_c0), EC 4.1.2.28
   2-Dehydro-3-deoxy-L-pentonate ⇌ Pyruvate + Glycolaldehyde  (cytosol)
   Genes: NODE_1_883415_884293
   KEGG R01784; MetaNetX MNXR107169

4. 2-dehydro-3-deoxy-D-pentonate glycolaldehyde-lyase (pyruvate-forming) (rxn01306_c0), EC 4.1.2.28
   2-Dehydro-3-deoxy-D-xylonate ⇌ Pyruvate + Glycolaldehyde  (cytosol)
   Genes: NODE_1_883415_884293
   KEGG R01782; MetaNetX MNXR107168

5. D-Xylonate hydro-lyase (rxn01753_c0), EC 4.2.1.82
   D-Xylonate → H2O + 2-Dehydro-3-deoxy-D-xylonate  (cytosol)
   Genes: NODE_1_2232440_2234140 or NODE_1_2269763_2271433 or NODE_1_2175182_2173518
   KEGG R02429; MetaNetX MNXR107501

6. indole-3-ethanol:NADP+ oxidoreductase (rxn01939_c0), EC 1.1.1.2
   NADP + Tryptophol ⇌ H+ + NADPH + Indoleacetaldehyde  (cytosol)
   Genes: NODE_1_1359007_1357883
   KEGG R02680; MetaNetX MNXR107662

7. 6-Hydroxyhexanoate:NADP+ oxidoreductase (rxn03546_c0), EC 1.1.1.2
   NADP + 6-Hydroxyhexanoate ⇌ H+ + NADPH + 6-Oxohexanoate  (cytosol)
   Genes: NODE_1_1359007_1357883
   KEGG R05231; MetaNetX MNXR109407

Genes: NODE_1_1359007_1357883, NODE_1_853957_853154, NODE_1_883415_884293, NODE_1_2232440_2234140, NODE_1_2269763_2271433, NODE_1_2175182_2173518